Transport [erm, mm] in Saccharomyces cerevisiae S288C
Subsystem of Model Exported from COBRA Toolbox (hongzhonglu/yeast_GEM_multi_omics_analysis), a genome-scale metabolic model of Saccharomyces cerevisiae S288C. It holds 30 reactions.

1. phosphatidate (1-16:0, 2-16:1) transport, ER membrane-mitochondrial membrane
   phosphatidate (1-16:0, 2-16:1) (s_2954) <-> phosphatidate (1-16:0, 2-16:1) (s_3092)  (cytoplasm)

2. phosphatidate (1-16:1, 2-16:1) transport, ER membrane-mitochondrial membrane
   phosphatidate (1-16:1, 2-16:1) (s_2956) <-> phosphatidate (1-16:1, 2-16:1) (s_3097)  (cytoplasm)

3. phosphatidate (1-18:0, 2-16:1) transport, ER membrane-mitochondrial membrane
   phosphatidate (1-18:0, 2-16:1) (s_2958) <-> phosphatidate (1-18:0, 2-16:1) (s_3099)  (cytoplasm)

4. phosphatidate (1-18:1, 2-16:1) transport, ER membrane-mitochondrial membrane
   phosphatidate (1-18:1, 2-16:1) (s_2960) <-> phosphatidate (1-18:1, 2-16:1) (s_3101)  (cytoplasm)

5. phosphatidate (1-16:0, 2-18:1) transport, ER membrane-mitochondrial membrane
   phosphatidate (1-16:0, 2-18:1) (s_2955) <-> phosphatidate (1-16:0, 2-18:1) (s_3103)  (cytoplasm)

6. phosphatidate (1-16:1, 2-18:1) transport, ER membrane-mitochondrial membrane
   phosphatidate (1-16:1, 2-18:1) (s_2957) <-> phosphatidate (1-16:1, 2-18:1) (s_3105)  (cytoplasm)

7. phosphatidyl-L-serine (1-16:0, 2-16:1) transport, ER membrane-mitochondrial membrane
   phosphatidyl-L-serine (1-16:0, 2-16:1) (s_3109) <-> phosphatidyl-L-serine (1-16:0, 2-16:1) (s_3128)  (cytoplasm)

8. phosphatidyl-L-serine (1-16:1, 2-16:1) transport, ER membrane-mitochondrial membrane
   phosphatidyl-L-serine (1-16:1, 2-16:1) (s_3110) <-> phosphatidyl-L-serine (1-16:1, 2-16:1) (s_3131)  (cytoplasm)

9. phosphatidyl-L-serine (1-18:0, 2-16:1) transport, ER membrane-mitochondrial membrane
   phosphatidyl-L-serine (1-18:0, 2-16:1) (s_3111) <-> phosphatidyl-L-serine (1-18:0, 2-16:1) (s_3133)  (cytoplasm)

10. phosphatidyl-L-serine (1-18:1, 2-16:1) transport, ER membrane-mitochondrial membrane
   phosphatidyl-L-serine (1-18:1, 2-16:1) (s_3112) <-> phosphatidyl-L-serine (1-18:1, 2-16:1) (s_3135)  (cytoplasm)

11. phosphatidyl-L-serine (1-16:0, 2-18:1) transport, ER membrane-mitochondrial membrane
   phosphatidyl-L-serine (1-16:0, 2-18:1) (s_3113) <-> phosphatidyl-L-serine (1-16:0, 2-18:1) (s_3137)  (cytoplasm)

12. phosphatidyl-L-serine (1-16:1, 2-18:1) transport, ER membrane-mitochondrial membrane
   phosphatidyl-L-serine (1-16:1, 2-18:1) (s_3114) <-> phosphatidyl-L-serine (1-16:1, 2-18:1) (s_3139)  (cytoplasm)

13. phosphatidyl-L-serine (1-18:0, 2-18:1) transport, ER membrane-mitochondrial membrane
   phosphatidyl-L-serine (1-18:0, 2-18:1) (s_3115) <-> phosphatidyl-L-serine (1-18:0, 2-18:1) (s_3141)  (cytoplasm)

14. phosphatidyl-L-serine (1-18:1, 2-18:1) transport, ER membrane-mitochondrial membrane
   phosphatidyl-L-serine (1-18:1, 2-18:1) (s_3116) <-> phosphatidyl-L-serine (1-18:1, 2-18:1) (s_3143)  (cytoplasm)

15. phosphatidylethanolamine (1-16:0, 2-16:1) transport, mitochondrial membrane-ER membrane
   phosphatidylethanolamine (1-16:0, 2-16:1) (s_3130) <-> phosphatidylethanolamine (1-16:0, 2-16:1) (s_3181)  (cytoplasm)

16. phosphatidylethanolamine (1-16:1, 2-16:1) transport, mitochondrial membrane-ER membrane
   phosphatidylethanolamine (1-16:1, 2-16:1) (s_3132) <-> phosphatidylethanolamine (1-16:1, 2-16:1) (s_3185)  (cytoplasm)

17. phosphatidylethanolamine (1-18:0, 2-16:1) transport, mitochondrial membrane-ER membrane
   phosphatidylethanolamine (1-18:0, 2-16:1) (s_3134) <-> phosphatidylethanolamine (1-18:0, 2-16:1) (s_3187)  (cytoplasm)

18. phosphatidylethanolamine (1-18:1, 2-16:1) transport, mitochondrial membrane-ER membrane
   phosphatidylethanolamine (1-18:1, 2-16:1) (s_3136) <-> phosphatidylethanolamine (1-18:1, 2-16:1) (s_3189)  (cytoplasm)

19. phosphatidylethanolamine (1-16:0, 2-18:1) transport, mitochondrial membrane-ER membrane
   phosphatidylethanolamine (1-16:0, 2-18:1) (s_3138) <-> phosphatidylethanolamine (1-16:0, 2-18:1) (s_3191)  (cytoplasm)

20. phosphatidylethanolamine (1-16:1, 2-18:1) transport, mitochondrial membrane-ER membrane
   phosphatidylethanolamine (1-16:1, 2-18:1) (s_3140) <-> phosphatidylethanolamine (1-16:1, 2-18:1) (s_3193)  (cytoplasm)

21. phosphatidylethanolamine (1-18:0, 2-18:1) transport, mitochondrial membrane-ER membrane
   phosphatidylethanolamine (1-18:0, 2-18:1) (s_3142) <-> phosphatidylethanolamine (1-18:0, 2-18:1) (s_3195)  (cytoplasm)

22. phosphatidylethanolamine (1-18:1, 2-18:1) transport, mitochondrial membrane-ER membrane
   phosphatidylethanolamine (1-18:1, 2-18:1) (s_3144) <-> phosphatidylethanolamine (1-18:1, 2-18:1) (s_3197)  (cytoplasm)

23. phosphatidylcholine (1-16:0, 2-16:1) transport, ER membrane-mitochondrial membrane
   phosphatidylcholine (1-16:0, 2-16:1) (s_3207) <-> phosphatidylcholine (1-16:0, 2-16:1) (s_3296)  (cytoplasm)

24. phosphatidylcholine (1-16:1, 2-16:1) transport, ER membrane-mitochondrial membrane
   phosphatidylcholine (1-16:1, 2-16:1) (s_3208) <-> phosphatidylcholine (1-16:1, 2-16:1) (s_3298)  (cytoplasm)

25. phosphatidylcholine (1-18:0, 2-16:1) transport, ER membrane-mitochondrial membrane
   phosphatidylcholine (1-18:0, 2-16:1) (s_3209) <-> phosphatidylcholine (1-18:0, 2-16:1) (s_3300)  (cytoplasm)

26. phosphatidylcholine (1-18:1, 2-16:1) transport, ER membrane-mitochondrial membrane
   phosphatidylcholine (1-18:1, 2-16:1) (s_3210) <-> phosphatidylcholine (1-18:1, 2-16:1) (s_3302)  (cytoplasm)

27. phosphatidylcholine (1-16:0, 2-18:1) transport, ER membrane-mitochondrial membrane
   phosphatidylcholine (1-16:0, 2-18:1) (s_3211) <-> phosphatidylcholine (1-16:0, 2-18:1) (s_3304)  (cytoplasm)

28. phosphatidylcholine (1-16:1, 2-18:1) transport, ER membrane-mitochondrial membrane
   phosphatidylcholine (1-16:1, 2-18:1) (s_3212) <-> phosphatidylcholine (1-16:1, 2-18:1) (s_3305)  (cytoplasm)

29. phosphatidylcholine (1-18:0, 2-18:1) transport, ER membrane-mitochondrial membrane
   phosphatidylcholine (1-18:0, 2-18:1) (s_3213) <-> phosphatidylcholine (1-18:0, 2-18:1) (s_3306)  (cytoplasm)

30. phosphatidylcholine (1-18:1, 2-18:1) transport, ER membrane-mitochondrial membrane
   phosphatidylcholine (1-18:1, 2-18:1) (s_3214) <-> phosphatidylcholine (1-18:1, 2-18:1) (s_3307)  (cytoplasm)